Cardiolipin Biosynthesis CL(16:1(9Z)/22:5(4Z,7Z,10Z,13Z,16Z)/22:6(4Z,7Z,10Z,13Z,16Z,19Z)/22:5(4Z,7Z,10Z,13Z,16Z)) (SMP0078047, PW079063)

Organism: Bos taurus
Category: Metabolite Pathway / Metabolic
Propagated by homology from SMP0027849

Summary:
Cardiolipin (CL) is an important component of the inner mitochondrial membrane where it constitutes about 20% of the total lipid composition. It is essential for the optimal function of numerous enzymes that are involved in mitochondrial energy metabolism. (Wikipedia) Cardiolipin biosynthesis occurs mainly in the mitochondria, but there also exists an alternative synthesis route for CDP-diacylglycerol that takes place in the endoplasmic reticulum. This second route may supplement this pathway. All membrane-localized enzymes are coloured dark green in the image. First, dihydroxyacetone phosphate (or glycerone phosphate) from glycolysis is used by the cytosolic enzyme glycerol-3-phosphate dehydrogenase [NAD(+)] to synthesize sn-glycerol 3-phosphate. Second, the mitochondrial outer membrane enzyme glycerol-3-phosphate acyltransferase esterifies an acyl-group to the sn-1 position of sn-glycerol 3-phosphate to form 1-acyl-sn-glycerol 3-phosphate (lysophosphatidic acid or LPA). Third, the enzyme 1-acyl-sn-glycerol-3-phosphate acyltransferase converts LPA into phosphatidic acid (PA or 1,2-diacyl-sn-glycerol 3-phosphate) by esterifying an acyl-group to the sn-2 position of the glycerol backbone. PA is then transferred to the inner mitochondrial membrane to continue cardiolipin synthesis. Fourth, magnesium-dependent phosphatidate cytidylyltransferase catalyzes the conversion of PA into CDP-diacylglycerol. Fifth, CDP-diacylglycerol--glycerol-3-phosphate 3-phosphatidyltransferase synthesizes phosphatidylglycerophosphate (PGP). Sixth, phosphatidylglycerophosphatase and protein-tyrosine phosphatase dephosphorylates PGP to form phosphatidylglycerol (PG). Last, cardiolipin synthase catalyzes the synthesis of cardiolipin by transferring a phosphatidyl group from a second CDP-diacylglycerol to PG. It requires a divalent metal cation cofactor.

Steps:
1. NADH + Dihydroxyacetone phosphate + Hydrogen Ion => NAD + Glycerol 3-phosphate; catalysed by Glycerol-3-phosphate dehydrogenase [NAD(+)], cytoplasmic (GPD1)
2. Palmitoleyl-CoA + Glycerol 3-phosphate => Coenzyme A + LPA(16:1(9Z)/0:0); catalysed by Dihydroxyacetone phosphate acyltransferase (GNPAT)
3. Osbondoyl-CoA + LPA(16:1(9Z)/0:0) => PA(16:1(9Z)/22:5(4Z,7Z,10Z,13Z,16Z)) + Coenzyme A; catalysed by 1-acyl-sn-glycerol-3-phosphate acyltransferase delta (AGPAT4)
4. Transport: PA(16:1(9Z)/22:5(4Z,7Z,10Z,13Z,16Z)) [Mitochondrial Outer Membrane] => PA(16:1(9Z)/22:5(4Z,7Z,10Z,13Z,16Z)) [Mitochondrial Inner Membrane]
5. PA(16:1(9Z)/22:5(4Z,7Z,10Z,13Z,16Z)) + Cytidine triphosphate => Pyrophosphate + CDP-DG(16:1(9Z)/22:5(4Z,7Z,10Z,13Z,16Z)); catalysed by Phosphatidate cytidylyltransferase 2 (CDS2); EC 2.7.7.41
6. Glycerol 3-phosphate + CDP-DG(16:1(9Z)/22:5(4Z,7Z,10Z,13Z,16Z)) => Cytidine monophosphate + PGP(16:1(9Z)/22:5(4Z,7Z,10Z,13Z,16Z)); catalysed by CDP-diacylglycerol--glycerol-3-phosphate 3-phosphatidyltransferase, mitochondrial (PGS1); EC 2.7.8.5
7. PGP(16:1(9Z)/22:5(4Z,7Z,10Z,13Z,16Z)) + Water => PG(16:1(9Z)/22:5(4Z,7Z,10Z,13Z,16Z)) + Phosphate; catalysed by Protein tyrosine phosphatase, mitochondrial 1 (PTPMT1)
8. PG(16:1(9Z)/22:5(4Z,7Z,10Z,13Z,16Z)) + CDP-DG(22:6(4Z,7Z,10Z,13Z,16Z,19Z)/22:5(4Z,7Z,10Z,13Z,16Z)) => Cytidine monophosphate + CL(16:1(9Z)/22:5(4Z,7Z,10Z,13Z,16Z)/22:6(4Z,7Z,10Z,13Z,16Z,19Z)/22:5(4Z,7Z,10Z,13Z,16Z)); catalysed by CRLS1 protein (CRLS1)

Linked pathways:
Glycolysis via Dihydroxyacetone phosphate

Proteins:
Glycerol-3-phosphate dehydrogenase [NAD(+)], cytoplasmic (GPD1, Q5EA88); Phosphatidate cytidylyltransferase 2 (CDS2, A0JNC1); Dihydroxyacetone phosphate acyltransferase (GNPAT, A4IF87); CDP-diacylglycerol--glycerol-3-phosphate 3-phosphatidyltransferase, mitochondrial (PGS1, Q2KJ28); CRLS1 protein (CRLS1, A5PJS7); Protein tyrosine phosphatase, mitochondrial 1 (PTPMT1, Q2NKZ7); 1-acyl-sn-glycerol-3-phosphate acyltransferase delta (AGPAT4, Q5E9R2)

Metabolites:
CDP-DG(16:1(9Z)/22:5(4Z,7Z,10Z,13Z,16Z)); CDP-DG(22:6(4Z,7Z,10Z,13Z,16Z,19Z)/22:5(4Z,7Z,10Z,13Z,16Z)); CL(16:1(9Z)/22:5(4Z,7Z,10Z,13Z,16Z)/22:6(4Z,7Z,10Z,13Z,16Z,19Z)/22:5(4Z,7Z,10Z,13Z,16Z)); Coenzyme A; Cytidine monophosphate; Cytidine triphosphate; Dihydroxyacetone phosphate; Glycerol 3-phosphate; Hydrogen Ion; LPA(16:1(9Z)/0:0); NAD; NADH; Osbondoyl-CoA; PA(16:1(9Z)/22:5(4Z,7Z,10Z,13Z,16Z)); PG(16:1(9Z)/22:5(4Z,7Z,10Z,13Z,16Z)); PGP(16:1(9Z)/22:5(4Z,7Z,10Z,13Z,16Z)); Palmitoleyl-CoA; Phosphate; Pyrophosphate; Water

References:
PMID 22409430, PMID 16305752, PMID 19393038